Glutathione metabolism - Prosthecochloris sp. CIB 2401
KEGG pathway proc00480
Organism: Prosthecochloris sp. CIB 2401 (Prokaryotes > Bacteria > Chlorobiota > Prosthecochloris)
Derived from the reference map by orthology, which does not show that the pathway is active here.
Class: Metabolism > Metabolism of other amino acids

Reactions:
Cys-Gly => Glycine + L-Cysteine. Cys-Gly + H2O <=> L-Cysteine + Glycine (R00899, EC 3.4.11.1). Catalysed by leucyl aminopeptidase: pepA (Ptc2401_01060).
R-S-Cysteinylglycine => S-Substituted L-cysteine + Glycine. R-S-Cysteinylglycine + H2O <=> S-Substituted L-cysteine + Glycine (R04951, EC 3.4.11.1). Catalysed by leucyl aminopeptidase: pepA.
NADP+ => NADPH. Isocitrate + NADP+ <=> 2-Oxoglutarate + CO2 + NADPH + H+ (R00267, EC 1.1.1.42). Catalysed by isocitrate dehydrogenase: icd2 (Ptc2401_00496).
NADP+ => NADPH. 6-Phospho-D-gluconate + NADP+ <=> D-Ribulose 5-phosphate + CO2 + NADPH + H+ (R01528, EC 1.1.1.44). Catalysed by 6-phosphogluconate dehydrogenase: gndA (Ptc2401_01988).
NADP+ => NADPH. beta-D-Glucose 6-phosphate + NADP+ <=> D-Glucono-1,5-lactone 6-phosphate + NADPH + H+ (R02736, EC 1.1.1.363, 1.1.1.49). Catalysed by glucose-6-phosphate 1-dehydrogenase: zwf (Ptc2401_01987).
